Lysine metabolism in an organism or community that the file does not name
Subsystem of SRR9222209.asm1 (Gibbons-Lab/2021_microbiome_course_data), a genome-scale metabolic model of an organism or community that the file does not name. It holds 5 reactions and 2 genes.
The model file names no subsystems; reactions are grouped by the subsystem or pathway that their identifiers have in BiGG, VMH, KEGG or MetaCyc, so a group may be only a fragment of its pathway.

1. Cadaverine aminotranferase (DAPAT)
   1,5-Diaminopentane + 2-Oxoglutarate => L-Glutamate + H2O + H+ + Piperideine  (cytosol)
   MetaNetX MNXR97139

2. 5-aminopentanoate:2-oxoglutarate aminotransferase (APTNAT), EC 2.6.1.48
   5-Aminopentanoate + 2-Oxoglutarate <=> L-Glutamate + 5-Oxopentanoate  (cytosol)
   Rhea 10212, 10213; KEGG R02274; MetaNetX MNXR95904

3. Glutarate-semialdehyde:NAD+ oxidoreductase (OXPTNDH), EC 1.2.1.20
   H2O + NAD+ + 5-Oxopentanoate <=> Glutarate + 2 H+ + NADH  (cytosol)
   Genes: k141_56_28
   Rhea 12064, 12065; KEGG R02401; MetaNetX MNXR102248

4. Glutarate hydroxylase (GLUTARH)
   2-Oxoglutarate + Glutarate + O2 => (S)-2-Hydroxyglutarate + CO2 + Succinate  (cytosol)

5. Piperideine dehydrogenase (PPRDNDH), EC 1.5.1
   2 H2O + NAD+ + Piperideine => 5-Aminopentanoate + H+ + NADH  (cytosol)
   Genes: k141_80_15
   MetaNetX MNXR103138

Genes: k141_56_28, k141_80_15